Folate metabolism in Escherichia coli KTE189
Subsystem of AGORA2 Escherichia coli KTE189, a genome-scale metabolic model of Escherichia coli KTE189, version 2.01. It holds 29 reactions and 32 genes.

1. 4-amino-4-deoxychorismate synthase (ADCS), EC 2.6.1.85
   chorismate + L-glutamine -> 4-amino-4-deoxychorismate + L-glutamate  (cytosol)
   Genes: 1181735.3.2122_22.peg or 1181735.3.3834_21.peg

2. 4-aminobenzoate synthase (ADCL), EC 4.1.3.38
   4-amino-4-deoxychorismate -> 4-Aminobenzoate + proton + Pyruvate  (cytosol)
   Genes: 1181735.3.1433.peg

3. dihydropteroate synthase (DHPS), EC 2.5.1.15
   2-Amino-4-hydroxy-6-hydroxymethyl-7,8-dihydropteridine + 4-Aminobenzoate -> Dihydropteroate + Water  (cytosol)
   Genes: (A13O_RS03140 or WP_000764750.1) or WP_000445208.1

4. dihydrofolate synthase (DHFS), EC 6.3.2.12
   ATP + Dihydropteroate + L-glutamate -> ADP + 7,8-Dihydrofolate + proton + hydrogenphosphate  (cytosol)
   Genes: 1181735.3.2732_11_19.peg

5. dihydrofolate reductase (DHFOR2), EC 1.5.1.3
   7,8-Dihydrofolate + Nicotinamide adenine dinucleotide phosphate <-> Folate + Nicotinamide adenine dinucleotide phosphate - reduced  (cytosol)
   Genes: A13O_RS11275 or (WP_000624375.1 or A13O_RS22560)

6. Dihydrofolate Reductase (DHFR), EC 1.5.1.3
   7,8-Dihydrofolate + proton + Nicotinamide adenine dinucleotide phosphate - reduced <-> Nicotinamide adenine dinucleotide phosphate + 5,6,7,8-Tetrahydrofolate  (cytosol)
   Genes: 1181735.3.221_12.peg

7. 5-Formyltetrahydrofolate:L-glutamate N-formiminotransferase (5MTHFGLUNFT)
   5-formyltetrahydrofolate(2-) + L-glutamate <-> proton + N-Formyl-L-glutamate + 5,6,7,8-Tetrahydrofolate  (cytosol)
   Genes: A13O_RS02600 or WP_000004425.1

8. TetrahydrofolateL-glutamate gamma-ligase (ADP-forming) (FPGS_tm), EC 6.3.2.17
   ATP + L-glutamate + 5,6,7,8-Tetrahydrofolate -> ADP + proton + hydrogenphosphate + Tetrahydrofolyl-[Glu](2)  (cytosol)
   Genes: 1181735.3.2732_11_19.peg

9. Glutamate formiminotransferase (EC 2.1.2.5) @ Glutamate formyltransferase (GLUFORT)
   5-Formiminotetrahydrofolate + L-glutamate <-> N-Formimidoyl-L-glutamate + proton + 5,6,7,8-Tetrahydrofolate  (cytosol)
   Genes: A13O_RS02600 or WP_000004425.1

10. Glycine Cleavage System (GLYCL), EC 2.1.2.10
   Glycine + Nicotinamide adenine dinucleotide + 5,6,7,8-Tetrahydrofolate -> Carbon dioxide + 5,10-Methylenetetrahydrofolate + Nicotinamide adenine dinucleotide - reduced + Ammonium  (cytosol)
   Genes: A13O_RS06650 or WP_001028626.1

11. methylenetetrahydrofolate reductase NADPH2 (METFR), EC 1.5.1.20
   5-Methyltetrahydrofolate + Nicotinamide adenine dinucleotide phosphate <-> 2 proton + 5,10-Methylenetetrahydrofolate + Nicotinamide adenine dinucleotide phosphate - reduced  (cytosol)
   Genes: A13O_RS20540 or WP_000007516.1

12. Methylenetetrahydrofolate Dehydrogenase (NADP) (MTHFD), EC 1.5.1.5
   5,10-Methylenetetrahydrofolate + Nicotinamide adenine dinucleotide phosphate <-> 5,10-Methenyltetrahydrofolate + Nicotinamide adenine dinucleotide phosphate - reduced  (cytosol)
   Genes: A13O_RS16970 and A13O_RS16970

13. aminomethyltransferase (FOMETR)
   5-formyltetrahydrofolate(2-) + proton <-> Water + 5,10-Methenyltetrahydrofolate  (cytosol)
   Genes: WP_001028626.1 or A13O_RS06650

14. Methenyltetrahydrofolate Cyclohydrolase (MTHFC), EC 3.5.4.9
   Water + 5,10-Methenyltetrahydrofolate <-> 10-Formyltetrahydrofolate + proton  (cytosol)
   Genes: A13O_RS16970 and A13O_RS16970

15. Folylpolyglutamate Synthetase (10Fthf) (FPGS7), EC 6.3.2.17
   10-Formyltetrahydrofolate + ATP + 4 L-glutamate -> 10-formyltetrahydrofolate-[Glu](5) + ADP + 3 Water + proton + hydrogenphosphate  (cytosol)
   Genes: A13O_RS07415 and A13O_RS07415

16. formyltetrahydrofolate deformylase (FTHFD), EC 3.5.1.10
   10-Formyltetrahydrofolate + Water -> Formate + proton + 5,6,7,8-Tetrahydrofolate  (cytosol)
   Genes: WP_000555849.1 or A13O_RS12575

17. rxn03005 (THFHL)
   N2-Formyl-N1-(5-phospho-D-ribosyl)glycinamide + 2 proton + 5,6,7,8-Tetrahydrofolate <-> N1-(5-Phospho-D-ribosyl)glycinamide + Water + 5,10-Methenyltetrahydrofolate  (cytosol)
   Genes: A13O_RS06650 or WP_001028626.1

18. dihydropteroate synthase (FOLD3), EC 2.5.1.15
   2-Amino-4-hydroxy-6-hydroxymethyl-7,8-dihydropteridine diphosphate + 4-Aminobenzoate -> Dihydropteroate + Diphosphate  (cytosol)
   Genes: 1181735.3.3652.peg

19. alkaline phosphatase (Dihydroneopterin) (AKP1), EC 3.1.3.1
   7,8-dihydroneopterin 3-triphosphate(4-) + 3 Water -> Dihydroneopterin + 2 proton + 3 hydrogenphosphate  (cytosol)
   Genes: A13O_RS17670 or WP_000814404.1

20. dihydroneopterin aldolase (DHNPA), EC 4.1.2.25
   Dihydroneopterin -> 2-Amino-4-hydroxy-6-hydroxymethyl-7,8-dihydropteridine + glycolaldehyde  (cytosol)
   Genes: 1181735.3.3539_7.peg

21. 2-amino-4-hydroxy-6-hydroxymethyldihydropteridine diphosphokinase (HPPK), EC 2.7.6.3
   2-Amino-4-hydroxy-6-hydroxymethyl-7,8-dihydropteridine + ATP -> 2-Amino-4-hydroxy-6-hydroxymethyl-7,8-dihydropteridine diphosphate + AMP + proton  (cytosol)
   Genes: 1181735.3.321.peg

22. Meso-diaminopimelate D-dehydrogenase (DAPMDH), EC 1.4.1.16
   meso-2,6-Diaminoheptanedioate + Water + Nicotinamide adenine dinucleotide phosphate <-> proton + L-2-Amino-6-oxopimelate + Nicotinamide adenine dinucleotide phosphate - reduced + Ammonium  (cytosol)
   Genes: 1181735.3.3242.peg

23. Dihydroneopterin triphosphate pyrophosphatase (DNTPPA), EC 3.6.1.-
   7,8-dihydroneopterin 3-triphosphate(4-) + Water -> Dihydroneopterin monophosphate + proton + Diphosphate  (cytosol)

24. Dihydroneopterin monophosphate dephosphorylase (DNMPPA), EC 3.6.1.-
   Dihydroneopterin monophosphate + Water -> Dihydroneopterin + hydrogenphosphate  (cytosol)

25. 5-Formethyltetrahydrofolate Cyclo-Ligase (FTHFCL), EC 6.3.3.2
   5-formyltetrahydrofolate(2-) + ATP -> ADP + 5,10-Methenyltetrahydrofolate + hydrogenphosphate  (cytosol)
   Genes: WP_001298273.1 or A13O_RS04740

26. GTP 7, 8-8, 9-Dihydrolase (r0120), EC 3.5.4.16
   GTP + Water -> Formamidopyrimidine nucleoside triphosphate  (cytosol)
   Genes: A13O_RS08200 or (A13O_RS00430 or WP_001065680.1)

27. Formamidopyrimidine Nucleoside Triphosphate 7, 8-8, 9-Dihydrolase (r0775), EC 3.5.4.16
   Formamidopyrimidine nucleoside triphosphate + Water -> 2,5-Diaminopyrimidine nucleoside triphosphate + Formate + proton  (cytosol)
   Genes: A13O_RS08200 or (WP_001065680.1 or A13O_RS00430)

28. GTP 7, 8-8, 9-Dihydrolase (r0777), EC 3.5.4.16
   2,5-Diaminopyrimidine nucleoside triphosphate -> 2,5-Diamino-6-(5-triphosphoryl-3,4-trihydroxy-2-oxopentyl)- amino-4-oxopyrimidine  (cytosol)
   Genes: A13O_RS08200 or (WP_001065680.1 or A13O_RS00430)

29. 2-Amino-4-Hydroxy-6- (Erythro-1, 2, 3-Trihydroxypropyl) Dihydropteridine Triphosphate 7, 8-8, 9-Dihydrolase (r0708), EC 3.5.4.16
   7,8-dihydroneopterin 3-triphosphate(4-) + Water -> 2,5-Diamino-6-(5-triphosphoryl-3,4-trihydroxy-2-oxopentyl)- amino-4-oxopyrimidine  (cytosol)
   Genes: A13O_RS08200 or (A13O_RS00430 or WP_001065680.1)